lane122s000600_bin.3.p (franciscozorrilla/soil_auxo): Nucleotide Salvage Pathway
Organism: an organism or community that the file does not name
61 reactions and 38 genes.
The model file names no subsystems; reactions are grouped by the subsystem or pathway that their identifiers have in BiGG, VMH, KEGG or MetaCyc, so a group may be only a fragment of its pathway.

reaction | equation | compartment | EC | gene rule | PMID
ADA: Adenosine deaminase | Adenosine + H2O + H+ → Inosine + Ammonium | cytosol | 3.5.4.4 | NODE_137_length_5722_cov_2_674934_4 | -
PUNP5: Purine-nucleoside phosphorylase (Inosine) | Inosine + Phosphate ⇌ Hypoxanthine + Alpha-D-Ribose 1-phosphate | cytosol | 2.4.2.1, 2.4.2.15 | NODE_476_length_1993_cov_2_055846_1 | -
HXAND: Hypoxanthine dehydrogenase | H2O + Hypoxanthine + NAD+ → H+ + NADH + Xanthine | cytosol | 1.17.1.4 | NODE_311_length_3244_cov_2_379855_3 or NODE_385_length_2626_cov_1_290702_2 or NODE_462_length_2095_cov_1_397919_1 | -
PUNP7: Purine-nucleoside phosphorylase (Xanthosine) | Phosphate + Xanthosine ⇌ Alpha-D-Ribose 1-phosphate + Xanthine | cytosol | 2.4.2.-, 2.4.2.1 | NODE_476_length_1993_cov_2_055846_1 | -
PUNP1: Purine-nucleoside phosphorylase (Adenosine) | Adenosine + Phosphate ⇌ Adenine + Alpha-D-Ribose 1-phosphate | cytosol | 2.4.2.1 | NODE_476_length_1993_cov_2_055846_1 | -
ADD: Adenine deaminase | Adenine + H2O + H+ → Hypoxanthine + Ammonium | cytosol | 3.5.4.2 | NODE_15_length_11850_cov_2_233331_14 or NODE_31_length_9788_cov_2_618268_9 or NODE_522_length_1712_cov_1_452599_2 | -
HXPRT: Hypoxanthine phosphoribosyltransferase (Hypoxanthine) | Hypoxanthine + 5-Phospho-alpha-D-ribose 1-diphosphate → IMP + Diphosphate | cytosol | 2.4.2.8 | NODE_108_length_6415_cov_2_011991_6 | -
PUNP6: Purine-nucleoside phosphorylase (Deoxyinosine) | Deoxyinosine + Phosphate ⇌ 2-Deoxy-D-ribose 1-phosphate + Hypoxanthine | cytosol | 2.4.2.1, 2.4.2.4 | NODE_476_length_1993_cov_2_055846_1 | -
DURIPP: Deoxyuridine phosphorylase | Deoxyuridine + Phosphate ⇌ 2-Deoxy-D-ribose 1-phosphate + Uracil | cytosol | 2.4.2.1, 2.4.2.2, 2.4.2.3, 2.4.2.4 | NODE_476_length_1993_cov_2_055846_1 | -
PUNP2: Purine-nucleoside phosphorylase (Deoxyadenosine) | Deoxyadenosine + Phosphate ⇌ 2-Deoxy-D-ribose 1-phosphate + Adenine | cytosol | 2.4.2.1 | NODE_476_length_1993_cov_2_055846_1 | -
PUNP4: Purine-nucleoside phosphorylase (Deoxyguanosine) | Deoxyguanosine + Phosphate ⇌ 2-Deoxy-D-ribose 1-phosphate + Guanine | cytosol | 2.4.2.1, 2.4.2.4 | NODE_476_length_1993_cov_2_055846_1 | -
GUAPRT: Guanine phosphoribosyltransferase | Guanine + 5-Phospho-alpha-D-ribose 1-diphosphate → GMP + Diphosphate | cytosol | 2.4.2.22, 2.4.2.7, 2.4.2.8 | NODE_108_length_6415_cov_2_011991_6 | -
GK1: Guanylate kinase (GMP:ATP) | ATP + GMP ⇌ ADP + GDP | cytosol | 2.7.4.8 | NODE_329_length_3034_cov_1_782212_1 or NODE_329_length_3034_cov_1_782212_2 | -
PUNP3: Purine-nucleoside phosphorylase (Guanosine) | Guanosine + Phosphate ⇌ Guanine + Alpha-D-Ribose 1-phosphate | cytosol | 2.4.2.1, 2.4.2.15 | NODE_476_length_1993_cov_2_055846_1 | -
UPPRT: Uracil phosphoribosyltransferase | 5-Phospho-alpha-D-ribose 1-diphosphate + Uracil → Diphosphate + UMP | cytosol | 2.4.2.9 | NODE_108_length_6415_cov_2_011991_2 or NODE_167_length_5151_cov_1_953488_2 | -
UMPK: UMP kinase | ATP + UMP ⇌ ADP + UDP | cytosol | 2.7.4.14, 2.7.4.22, 2.7.4.4 | NODE_15_length_11850_cov_2_233331_13 | -
XAND: Xanthine dehydrogenase | H2O + NAD+ + Xanthine → H+ + NADH + Urate | cytosol | 1.17.1.4 | NODE_311_length_3244_cov_2_379855_3 or NODE_385_length_2626_cov_1_290702_2 or NODE_462_length_2095_cov_1_397919_1 | -
ADK1: Adenylate kinase | AMP + ATP ⇌ 2 ADP | cytosol | 2.7.4.3 | NODE_518_length_1729_cov_1_431598_1 | -
ADK3: Adentylate kinase (GTP) | AMP + GTP ⇌ ADP + GDP | cytosol | 2.7.4.10, 2.7.4.4 | NODE_329_length_3034_cov_1_782212_1 or NODE_518_length_1729_cov_1_431598_1 | -
ADNCYC: Adenylate cyclase | ATP → CAMP + Diphosphate | cytosol | 4.6.1.1 | - | -
PDE1: 3',5'-cyclic-nucleotide phosphodiesterase | CAMP + H2O → AMP + H+ | cytosol | 3.1.4.17, 3.1.4.53 | NODE_306_length_3278_cov_1_961575_2 or NODE_408_length_2478_cov_1_319867_1 | -
ADNK1: Adenosine kinase | Adenosine + ATP → ADP + AMP + H+ | cytosol | 2.7.1.20, 2.7.1.74 | NODE_223_length_4193_cov_1_934888_5 or NODE_282_length_3512_cov_2_697525_4 or NODE_518_length_1729_cov_1_431598_1 | -
ADPRDP: ADPribose diphosphatase | ADPribose + H2O → AMP + 2 H+ + Alpha-D-Ribose 5-phosphate | cytosol | 3.6.1.13 | NODE_197_length_4561_cov_2_187779_1 | -
AP4AS: Ap4A synthetase | 2 ATP + H+ → P1,P4-Bis(5'-adenosyl) tetraphosphate + Diphosphate | cytosol | 2.7.7 | NODE_110_length_6400_cov_2_601297_1 | -
AP4AH: Ap4A hydrolase | P1,P4-Bis(5'-adenosyl) tetraphosphate + H2O → 2 ADP + 2 H+ | cytosol | 3.6.1.41 | - | -
ATPHs: ATP amine hydrolysis (spontaneous) | ATP + H2O + H+ → ITP + Ammonium | cytosol | 3.5.4.17, 3.5.4.18 | none (spontaneous) | -
ADK4: Adentylate kinase (ITP) | AMP + ITP ⇌ ADP + IDP | cytosol | - | NODE_518_length_1729_cov_1_431598_1 | -
NTP10: Nucleoside-triphosphatase (ITP) | H2O + ITP → H+ + IDP + Phosphate | cytosol | 3.6.1.5 | NODE_315_length_3206_cov_2_509748_2 or NODE_45_length_8644_cov_1_919925_7 | -
NTPP9: Nucleoside triphosphate pyrophosphorylase (itp) | H2O + ITP → H+ + IMP + Diphosphate | cytosol | 3.6.1.-, 3.6.1.8, 3.6.1.9 | NODE_336_length_2984_cov_1_513588_1 | -
CSND: Cytosine deaminase | Cytosine + H2O + H+ → Ammonium + Uracil | cytosol | 3.5.4.1 | NODE_168_length_5131_cov_1_910368_2 | -
CYTD: Cytidine deaminase | Cytidine + H2O + H+ → Ammonium + Uridine | cytosol | 3.5.4.5 | NODE_245_length_3842_cov_1_884728_3 | -
CYTK1: Cytidylate kinase (CMP) | ATP + CMP ⇌ ADP + CDP | cytosol | 2.7.4.14, 2.7.4.25 | NODE_15_length_11850_cov_2_233331_13 | -
NDPK3: Nucleoside-diphosphate kinase (ATP:CDP) | ATP + CDP ⇌ ADP + CTP | cytosol | 2.7.4.6 | NODE_18_length_11296_cov_2_544166_8 or NODE_518_length_1729_cov_1_431598_1 | -
NTP5: Nucleoside-triphosphatase (CTP) | CTP + H2O → CDP + H+ + Phosphate | cytosol | 3.6.1.15, 3.6.1.5 | NODE_45_length_8644_cov_1_919925_7 | -
RNDR3: Ribonucleoside-diphosphate reductase (CDP) | CDP + Reduced thioredoxin → DCDP + H2O + Oxidized thioredoxin | cytosol | 1.17.4.1 | NODE_15_length_11850_cov_2_233331_2 or NODE_370_length_2724_cov_2_007934_3 or (NODE_277_length_3565_cov_2_458716_2 and NODE_277_length_3565_cov_2_458716_3) | -
CYTK2: Cytidylate kinase (dCMP) | ATP + DCMP ⇌ ADP + DCDP | cytosol | 2.7.4.13, 2.7.4.14, 2.7.4.25 | NODE_15_length_11850_cov_2_233331_13 | -
NDPK7: Nucleoside-diphosphate kinase (ATP:dCDP) | ATP + DCDP ⇌ ADP + DCTP | cytosol | 2.7.4.6 | NODE_18_length_11296_cov_2_544166_8 or NODE_518_length_1729_cov_1_431598_1 | -
DADK: Deoxyadenylate kinase | ATP + DAMP ⇌ ADP + DADP | cytosol | 2.7.4.11, 2.7.4.13, 2.7.4.3 | NODE_518_length_1729_cov_1_431598_1 | -
NDPK8: Nucleoside-diphosphate kinase (ATP:dADP) | ATP + DADP ⇌ ADP + DATP | cytosol | 2.7.4.6 | NODE_18_length_11296_cov_2_544166_8 or NODE_518_length_1729_cov_1_431598_1 | -
DATPHs: DATP amine hydrolysis (spontaneous) | DATP + H2O + H+ → DITP(4-) + Ammonium | cytosol | - | none (spontaneous) | -
NTPP10: Nucleoside triphosphate pyrophosphorylase (ditp) | DITP(4-) + H2O → DIMP C10H12N4O7P + H+ + Diphosphate | cytosol | 3.6.1.-, 3.6.1.66 | NODE_336_length_2984_cov_1_513588_1 | -
NTD12: 5'-nucleotidase (dIMP) | DIMP C10H12N4O7P + H2O → Deoxyinosine + Phosphate | cytosol | - | - | -
DCYTD: Deoxycytidine deaminase | Deoxycytidine + H2O + H+ → Deoxyuridine + Ammonium | cytosol | 3.5.4.5 | NODE_245_length_3842_cov_1_884728_3 | -
DGK1: Deoxyguanylate kinase (dGMP:ATP) | ATP + DGMP ⇌ ADP + DGDP | cytosol | 2.7.4.12, 2.7.4.13, 2.7.4.8 | NODE_329_length_3034_cov_1_782212_1 or NODE_329_length_3034_cov_1_782212_2 | -
NDPK5: Nucleoside-diphosphate kinase (ATP:dGDP) | ATP + DGDP ⇌ ADP + DGTP | cytosol | 2.7.4.6 | NODE_18_length_11296_cov_2_544166_8 or NODE_518_length_1729_cov_1_431598_1 | -
DGUNC: Diguanylate cyclase | 2 GTP → Cyclic diguanosine monophosphate + 2 Diphosphate | cytosol | - | NODE_111_length_6378_cov_1_792096_3 or NODE_178_length_4983_cov_1_963514_4 or NODE_17_length_11345_cov_2_244853_9 or NODE_185_length_4854_cov_2_755495_3 or NODE_306_length_3278_cov_1_961575_2 or NODE_317_length_3181_cov_2_026095_2 or NODE_408_length_2478_cov_1_319867_1 or NODE_408_length_2478_cov_1_319867_2 | -
GTPHs: GTP amine hydrolysis (spontaneous) | GTP + H2O + H+ → Ammonium + XTP | cytosol | - | none (spontaneous) | -
NTPP11: Nucleoside triphosphate pyrophosphorylase (xtp) | H2O + XTP → H+ + Diphosphate + Xanthosine 5'-phosphate | cytosol | 3.6.1.-, 3.6.1.66 | NODE_336_length_2984_cov_1_513588_1 | -
LDGUNPD: Linear diguanylate phosphodiesterase | 5-Phosphoguanylyl(3->5)guanosine + H2O → 2 GMP + H+ | cytosol | - | - | -
NDPK1: Nucleoside-diphosphate kinase (ATP:GDP) | ATP + GDP ⇌ ADP + GTP | cytosol | 2.7.4.6 | NODE_18_length_11296_cov_2_544166_8 or NODE_518_length_1729_cov_1_431598_1 | -
NDPK2: Nucleoside-diphosphate kinase (ATP:UDP) | ATP + UDP ⇌ ADP + UTP | cytosol | 2.7.4.6 | NODE_18_length_11296_cov_2_544166_8 or NODE_518_length_1729_cov_1_431598_1 | -
NNATr: Nicotinate-nucleotide adenylyltransferase | ATP + H+ + Nicotinate D-ribonucleotide ⇌ Deamino-NAD+ + Diphosphate | cytosol | 2.7.7.1, 2.7.7.18 | NODE_329_length_3034_cov_1_782212_3 | -
NTP3: Nucleoside-triphosphatase (GTP) | GTP + H2O → GDP + H+ + Phosphate | cytosol | 3.6.1.15, 3.6.1.5, 3.6.5.1, 3.6.5.2, 3.6.5.3, 3.6.5.4, 3.6.5.5, 3.6.5.6 | NODE_45_length_8644_cov_1_919925_7 | -
RNDR1: Ribonucleoside-diphosphate reductase (ADP) | ADP + Reduced thioredoxin → DADP + H2O + Oxidized thioredoxin | cytosol | 1.17.4.1 | NODE_15_length_11850_cov_2_233331_2 or NODE_370_length_2724_cov_2_007934_3 or (NODE_277_length_3565_cov_2_458716_2 and NODE_277_length_3565_cov_2_458716_3) | -
RNDR2: Ribonucleoside-diphosphate reductase (GDP) | GDP + Reduced thioredoxin → DGDP + H2O + Oxidized thioredoxin | cytosol | 1.17.4.1 | NODE_15_length_11850_cov_2_233331_2 or NODE_370_length_2724_cov_2_007934_3 or (NODE_277_length_3565_cov_2_458716_2 and NODE_277_length_3565_cov_2_458716_3) | -
RNDR4: Ribonucleoside-diphosphate reductase (UDP) | Reduced thioredoxin + UDP → DUDP + H2O + Oxidized thioredoxin | cytosol | 1.17.4.1 | NODE_15_length_11850_cov_2_233331_2 or NODE_370_length_2724_cov_2_007934_3 or (NODE_277_length_3565_cov_2_458716_2 and NODE_277_length_3565_cov_2_458716_3) | -
NDPK6: Nucleoside-diphosphate kinase (ATP:dUDP) | ATP + DUDP ⇌ ADP + DUTP | cytosol | 2.7.4.6 | NODE_18_length_11296_cov_2_544166_8 or NODE_518_length_1729_cov_1_431598_1 | -
URIDK2r: Uridylate kinase (dUMP) | ATP + DUMP ⇌ ADP + DUDP | cytosol | 2.7.4.13, 2.7.4.4, 2.7.4.9 | - | -
TMDS: Thymidylate synthase | DUMP + 5,10-Methylenetetrahydrofolate → 7,8-Dihydrofolate + DTMP | cytosol | 2.1.1.45 | - | -
DTMPK: DTMP kinase | ATP + DTMP ⇌ ADP + DTDP | cytosol | 2.7.4.12, 2.7.4.13, 2.7.4.9 | - | -
NDPK4: Nucleoside-diphosphate kinase (ATP:dTDP) | ATP + DTDP ⇌ ADP + DTTP | cytosol | 2.7.4.6 | NODE_18_length_11296_cov_2_544166_8 or NODE_518_length_1729_cov_1_431598_1 | -

Genes: NODE_137_length_5722_cov_2_674934_4, NODE_15_length_11850_cov_2_233331_14, NODE_31_length_9788_cov_2_618268_9, NODE_522_length_1712_cov_1_452599_2, NODE_518_length_1729_cov_1_431598_1, NODE_329_length_3034_cov_1_782212_1, NODE_223_length_4193_cov_1_934888_5, NODE_282_length_3512_cov_2_697525_4, NODE_197_length_4561_cov_2_187779_1, NODE_110_length_6400_cov_2_601297_1, NODE_168_length_5131_cov_1_910368_2, NODE_245_length_3842_cov_1_884728_3, NODE_15_length_11850_cov_2_233331_13, NODE_329_length_3034_cov_1_782212_2, NODE_111_length_6378_cov_1_792096_3, NODE_178_length_4983_cov_1_963514_4, NODE_17_length_11345_cov_2_244853_9, NODE_185_length_4854_cov_2_755495_3, NODE_306_length_3278_cov_1_961575_2, NODE_317_length_3181_cov_2_026095_2, NODE_408_length_2478_cov_1_319867_1, NODE_408_length_2478_cov_1_319867_2, NODE_476_length_1993_cov_2_055846_1, NODE_108_length_6415_cov_2_011991_6, NODE_311_length_3244_cov_2_379855_3, NODE_385_length_2626_cov_1_290702_2, NODE_462_length_2095_cov_1_397919_1, NODE_18_length_11296_cov_2_544166_8, NODE_329_length_3034_cov_1_782212_3, NODE_315_length_3206_cov_2_509748_2, NODE_45_length_8644_cov_1_919925_7, NODE_336_length_2984_cov_1_513588_1, NODE_15_length_11850_cov_2_233331_2, NODE_370_length_2724_cov_2_007934_3, NODE_277_length_3565_cov_2_458716_2, NODE_277_length_3565_cov_2_458716_3, NODE_108_length_6415_cov_2_011991_2, NODE_167_length_5151_cov_1_953488_2